Psychrobacter_sp_A1_bc48_testmultiplegenomes (TheMEMOLab/SalmonMicrobialGenomeAtlas_SMGA): Glycolysis/gluconeogenesis
Organism: an organism or community that the file does not name
20 reactions and 25 genes.

- Ethanol + NAD+ <-> Acetaldehyde + H+ + NADH in the cytosol. alcohol dehydrogenase (ethanol) (EC 1.1.1.1, 1.1.1.71), encoded by Psychrobacter_sp._A1_bc48__testmultiplegenomes.RAST.CDS.2548 or Psychrobacter_sp._A1_bc48__testmultiplegenomes.RAST.CDS.1665 or Psychrobacter_sp._A1_bc48__testmultiplegenomes.RAST.CDS.1156.
- Acetaldehyde + H2O + NAD+ -> Acetate + 2 H+ + NADH in the cytosol. Aldehyde Dehydrogenase (Acetaldehyde, NAD) (EC 1.2.1.3, 1.2.1.5), encoded by Psychrobacter_sp._A1_bc48__testmultiplegenomes.RAST.CDS.1522 or Psychrobacter_sp._A1_bc48__testmultiplegenomes.RAST.CDS.2112 or Psychrobacter_sp._A1_bc48__testmultiplegenomes.RAST.CDS.2547.
- Acetate + ATP + CoA -> Acetyl-CoA + AMP + Diphosphate in the cytosol. Acetyl Coenzyme A Synthetase (EC 6.2.1.1), encoded by Psychrobacter_sp._A1_bc48__testmultiplegenomes.RAST.CDS.2218 or Psychrobacter_sp._A1_bc48__testmultiplegenomes.RAST.CDS.493.
- S-Acetyldihydrolipoamide + CoA <-> Acetyl-CoA + dihydrolipoamide in the cytosol. pyruvate dehydrogenase (dihydrolipoamide) reversible (EC 2.3.1.12, 2.3.1.168), encoded by Psychrobacter_sp._A1_bc48__testmultiplegenomes.RAST.CDS.2151.
- dihydrolipoamide + NAD+ -> H+ + lipoamide + NADH in the cytosol. pyruvate dehydrogenase (dihydrolipoamide dehydrogenase), encoded by Psychrobacter_sp._A1_bc48__testmultiplegenomes.RAST.CDS.358 or Psychrobacter_sp._A1_bc48__testmultiplegenomes.RAST.CDS.2301.
- Acetaldehyde + Thiamine diphosphate <-> Hydroxy ethyl Thiamin diphosphate in the cytosol. Thiamin diphosphate carboxylase, encoded by Psychrobacter_sp._A1_bc48__testmultiplegenomes.RAST.CDS.1423.
- D-Glyceraldehyde + H2O + NAD+ -> D-glycerate + 2 H+ + NADH in the cytosol. aldehyde dehydrogenase D glyceraldehyde NAD, encoded by Psychrobacter_sp._A1_bc48__testmultiplegenomes.RAST.CDS.1522 or Psychrobacter_sp._A1_bc48__testmultiplegenomes.RAST.CDS.2547 or Psychrobacter_sp._A1_bc48__testmultiplegenomes.RAST.CDS.2112.
- D-Glycerate 2-phosphate <-> H2O + Phosphoenolpyruvate in the cytosol. Enolase (EC 4.2.1.11), encoded by Psychrobacter_sp._A1_bc48__testmultiplegenomes.RAST.CDS.2586.
- D-Fructose 1,6-bisphosphate <-> Dihydroxyacetone phosphate + Glyceraldehyde 3-phosphate in the cytosol. Fructose-Bisphosphate Aldolase (EC 4.1.2.13), encoded by Psychrobacter_sp._A1_bc48__testmultiplegenomes.RAST.CDS.1219 or Psychrobacter_sp._A1_bc48__testmultiplegenomes.RAST.CDS.328.
- Dihydroxyacetone phosphate <-> Glyceraldehyde 3-phosphate in the cytosol. Triose-Phosphate Isomerase (EC 5.3.1.1), encoded by Psychrobacter_sp._A1_bc48__testmultiplegenomes.RAST.CDS.294.
- Glyceraldehyde 3-phosphate + NAD+ + phosphate <-> 3-Phospho-D-glyceroyl phosphate + H+ + NADH in the cytosol. Glyceraldehyde-3-Phosphate Dehydrogenase (EC 1.2.1.12, 1.2.1.59), encoded by Psychrobacter_sp._A1_bc48__testmultiplegenomes.RAST.CDS.2545.
- Glyceraldehyde 3-phosphate + NADP+ + phosphate <-> 3-Phospho-D-glyceroyl phosphate + H+ + NADPH in the cytosol. D-Glyceraldehyde-3-phosphate:NADP+ oxidoreductase(phosphorylating), encoded by Psychrobacter_sp._A1_bc48__testmultiplegenomes.RAST.CDS.2426.
- 3-Phospho-D-glycerate + ATP <-> 3-Phospho-D-glyceroyl phosphate + ADP in the cytosol. Phosphoglycerate Kinase (EC 2.7.2.3), encoded by Psychrobacter_sp._A1_bc48__testmultiplegenomes.RAST.CDS.1216.
- D-Fructose 1,6-bisphosphate + H2O -> D-Fructose 6-phosphate + phosphate in the cytosol. Fructose-Bisphosphatase (EC 3.1.3.11), encoded by Psychrobacter_sp._A1_bc48__testmultiplegenomes.RAST.CDS.893.
- beta-D-glucose 6-phosphate <-> D-Fructose 6-phosphate in the cytosol. beta-D-Glucose 6-phosphate ketol-isomerase (EC 5.3.1.9), encoded by Psychrobacter_sp._A1_bc48__testmultiplegenomes.RAST.CDS.385.
- D-Glucose 6-phosphate <-> D-Fructose 6-phosphate in the cytosol. Glucose-6-Phosphate Isomerase (EC 5.3.1.9), encoded by Psychrobacter_sp._A1_bc48__testmultiplegenomes.RAST.CDS.385.
- L-lactate + NAD+ <-> H+ + NADH + Pyruvate in the cytosol. L-Lactate Dehydrogenase (EC 1.1.1.27), encoded by Psychrobacter_sp._A1_bc48__testmultiplegenomes.RAST.CDS.1818 or Psychrobacter_sp._A1_bc48__testmultiplegenomes.RAST.CDS.2603.
- ATP + H2O + Pyruvate -> AMP + 2 H+ + Phosphoenolpyruvate + phosphate in the cytosol. phosphoenolpyruvate synthase (EC 2.7.9.2), encoded by Psychrobacter_sp._A1_bc48__testmultiplegenomes.RAST.CDS.1314.
- D-Glycerate 2-phosphate <-> 3-Phospho-D-glycerate in the cytosol. Phosphoglycerate Mutase (EC 5.4.2.1, 5.4.2.11, 5.4.2.12), encoded by Psychrobacter_sp._A1_bc48__testmultiplegenomes.RAST.CDS.1206.
- D-Glucose 1-phosphate <-> D-Glucose 6-phosphate in the cytosol. Phosphoglucomutase (EC 5.4.2.2, 5.4.2.5, 5.4.2.8), no gene assigned.